Porphyrin and chlorophyll metabolism in [Clostridium] hylemonae (metagenomic species pangenome msp_1525)
Subsystem of Gut microbiome atlas model msp_1525, a genome-scale metabolic model of [Clostridium] hylemonae (metagenomic species pangenome msp_1525). It holds 22 reactions.
The model file names no subsystems; reactions are grouped by the subsystem or pathway that their identifiers have in BiGG, VMH, KEGG or MetaCyc, so a group may be only a fragment of its pathway.

reaction | equation | compartment | EC | gene rule | PMID
5-Aminolevulinate hydro-lyase(adding 5-aminolevulinate and | 2 5-Aminolevulinate → 2 H2O + H+ + Porphobilinogen | cytosol | 4.2.1.24 | - | -
Porphobilinogen ammonia-lyase (polymerizing) | H2O + 4 Porphobilinogen → 4 NH3 + Hydroxymethylbilane | cytosol | 2.5.1.61, 4.3.1.8 | - | -
Hydroxymethylbilane hydro-lyase(cyclizing) | Hydroxymethylbilane ⇌ H2O + UroporphyrinogenIII | cytosol | 4.2.1.75 | - | -
Uroporphyrinogen-III carboxy-lyase | 4 H+ + UroporphyrinogenIII ⇌ 4 CO2 + CoproporphyrinogenIII | cytosol | 4.1.1.37 | - | -
Protoporphyrin ferro-lyase | Protoporphyrin + Fe2+ → Heme + 2 H+ | cytosol | 4.99.1.1 | - | -
(S)-4-Amino-5-oxopentanoate 4,5-aminomutase | 5-Aminolevulinate ⇌ L-Glutamate1-semialdehyde | cytosol | 5.4.3.8 | - | -
L-glutamate-semialdehyde: NADP+ | NADPH + H+ + L-Glutamyl-tRNA-Glu ⇌ NADP + L-Glutamate1-semialdehyde + tRNA-Glu | cytosol | 1.2.1.70 | - | -
L-Glutamate:tRNA(Glu) ligase (AMP-forming) | ATP + L-Glutamate + H+ + tRNA-Glu → PPi + AMP + L-Glutamyl-tRNA-Glu | cytosol | 6.1.1.17, 6.1.1.24 | - | -
Uroporphyrinogen I carboxy-lyase | 4 H+ + UroporphyrinogenI ⇌ 4 CO2 + CoproporphyrinogenI | cytosol | 4.1.1.37 | - | -
adenosylcobyric acid synthase (glutamine-hydrolysing) | 4 H2O + 4 ATP + 4 L-Glutamine + Adenosyl cobyrinate diamide ⇌ 4 ADP + 4 Phosphate + 4 L-Glutamate + 4 H+ + Adenosylcobyric acid | cytosol | 6.3.5.10 | - | -
rxn06887 | 2 H2O + 2 ATP + 2 L-Glutamine + Hydrogenobyrinate ⇌ 2 ADP + 2 Phosphate + 2 L-Glutamate + 2 H+ + Hydrogenobyrinate diamide | cytosol | 6.3.5.9 | - | -
rxn06979 | 2 H2O + 2 ATP + 2 L-Glutamine + Cobyrinate ⇌ 2 ADP + 2 Phosphate + 2 L-Glutamate + 2 H+ + Cob(II)yrinate diamide | cytosol | 6.3.1.- | - | -
adenosylcobyric acid:(R)-1-aminopropan-2-yl phosphate ligase | ATP + (R)-1-Aminopropan-2-yl phosphate + Adenosylcobyric acid ⇌ ADP + Phosphate + 2 H+ + Adenosyl cobinamide phosphate | cytosol | 6.3.1.10 | - | -
sirohydrochlorin cobalt-lyase | Cobalt-precorrin 2 → 2 H+ + Co2+ + Sirohydrochlorin | cytosol | 4.99.1.3 | - | -
L-threonine-O-3-phosphate carboxy-lyase | H+ + L-Threonine phosphate → CO2 + (R)-1-Aminopropan-2-yl phosphate | cytosol | 4.1.1.81 | - | -
adenosylcobyric acid:(R)-1-aminopropan-2-ol ligase (ADP-forming) | ADP + Phosphate + H+ + Adenosyl cobinamide → ATP + 1-Aminopropan-2-ol + Adenosylcobyric acid | cytosol | 6.3.1.10 | - | -
S-Adenosyl-L-methionine:precorrin-3B C17-methyltransferase | S-Adenosyl-L-methionine + Precorrin 3B ⇌ S-Adenosyl-homocysteine + 2 H+ + Precorrin 4 | cytosol | 2.1.1.131 | - | -
S-adenosyl-L-methionine:precorrin-4 C11 methyltransferase | S-Adenosyl-L-methionine + Precorrin 4 ⇌ S-Adenosyl-homocysteine + H+ + Precorrin 5 | cytosol | 2.1.1.133 | - | -
precorrin-3B C17-methyltransferase | S-Adenosyl-L-methionine + Cobalt-precorrin 3 ⇌ S-Adenosyl-homocysteine + H+ + Cobalt-precorrin 4 | cytosol | 2.1.1.131 | - | -
cobalt-precorrin-4 methyltransferase | S-Adenosyl-L-methionine + Cobalt-precorrin 4 ⇌ S-Adenosyl-homocysteine + Cobalt-precorrin 5 | cytosol | 2.1.1.133 | - | -
rxn07587 | S-Adenosyl-homocysteine + H+ + Cobalt-precorrin 6 → S-Adenosyl-L-methionine + Cobalt-precorrin 5B | cytosol | 2.1.1.195 | - | -
rxn07586 | H+ + Acetaldehyde + Cobalt-precorrin 5B → H2O + Cobalt-precorrin 5 | cytosol | 3.7.1.12 | - | -